Nicotinate and nicotinamide metabolism in Bifidobacteriaceae bacterium NR043
Subsystem of 2676753.3 (emmamglass/bacterialvaginosis_interactions), a genome-scale metabolic model of Bifidobacteriaceae bacterium NR043. It holds 12 reactions and 12 genes.
The model file names no subsystems; reactions are grouped by the subsystem or pathway that their identifiers have in BiGG, VMH, KEGG or MetaCyc, so a group may be only a fragment of its pathway.
The model names genes by KEGG entries, such as gva:HMPREF0424_0680. These are probably homologs, not this organism's own genes.

1. Rxnbwi-19.X, EC 2.7.1.23
   ATP + NAD ⇌ NADP + ADP + H+  (cytosol)
   Genes: gva:HMPREF0424_0680

2. NAD diphosphatase, EC 3.6.1.22, 3.6.1.9
   H2O + NAD → AMP + 2 H+ + Nicotinamide ribonucleotide  (cytosol)
   Genes: poc:NCTC13071_01717

3. Nicotinamide-D-ribonucleotide amidohydrolase, EC 3.5.1.42
   Nicotinamide ribonucleotide + H2O ⇌ Nicotinate ribonucleotide + NH3  (cytosol)
   Genes: gva:HMPREF0424_1022

4. Nicotinate Phosphoribosyltransferase, EC 2.4.2.11
   PPi + Nicotinate ribonucleotide ⇌ PRPP + Niacin  (cytosol)
   Genes: aaxa:NCTC10138_01451 or gva:HMPREF0424_0330

5. Nicotinamidase, EC 3.5.1.19, 3.5.1.4
   H2O + Nicotinamide ⇌ Niacin + NH3  (cytosol)
   Genes: tep:TepRe1_1603

6. Deamino-NAD+ nucleotidohydrolase, EC 3.6.1.22, 3.6.1.9
   Deamido-NAD + H2O ⇌ AMP + 2 H+ + Nicotinate ribonucleotide  (cytosol)
   Genes: poc:NCTC13071_01717

7. Atp:Nicotinamide-Nucleotide Adenylyltransferase, Nucleus, EC 2.7.7.1, 2.7.7.18
   ATP + Nicotinate ribonucleotide → PPi + Deamido-NAD  (cytosol)
   Genes: gva:HMPREF0424_1016

8. Nad(+) Synthase (Glutamine-Hydrolysing), EC 6.3.5.1
   H2O + ATP + L-Glutamine + Deamido-NAD → NAD + PPi + AMP + L-Glutamate + 2 H+  (cytosol)
   Genes: gva:HMPREF0424_0887

9. Nicotinate D-ribonucleotide phosphohydrolase, EC 3.1.3.5
   H2O + Nicotinate ribonucleotide → Nicotinate D-ribonucleoside + Phosphate  (cytosol)
   Genes: bana:BARAN1_0251

10. Atp:Nicotinamide-Nucleotide Adenylyltransferase, Nucleus, EC 2.7.7.1, 2.7.7.18
   ATP + Nicotinamide ribonucleotide ⇌ NAD + PPi  (cytosol)
   Genes: gva:HMPREF0424_1016

11. Nicotinamide ribonucleotide phosphohydrolase, EC 3.1.3.5
   H2O + Nicotinamide ribonucleotide ⇌ Phosphate + N-Ribosylnicotinamide  (cytosol)
   Genes: bana:BARAN1_0251

12. N-ribosylnicotinamide ribohydrolase, EC 3.2.2.-, 3.2.2.1
   N-Ribosylnicotinamide + H2O → Nicotinamide + beta-D-Ribofuranose + H+  (cytosol)
   Genes: gvg:HMPREF0421_21146 or gva:HMPREF0424_1044 or gva:HMPREF0424_0577

Genes: gva:HMPREF0424_0680, gvg:HMPREF0421_21146, gva:HMPREF0424_1044, gva:HMPREF0424_0577, gva:HMPREF0424_1022, tep:TepRe1_1603, aaxa:NCTC10138_01451, gva:HMPREF0424_0330, poc:NCTC13071_01717, gva:HMPREF0424_0887, gva:HMPREF0424_1016, bana:BARAN1_0251